S-adenosyl-L-methionine salvage I in an organism or community that the file does not name
Subsystem of filtered-Reactions.tbl (DriesClose/Validation-PaRMMoSaHN), a genome-scale metabolic model of an organism or community that the file does not name. It holds 10 reactions and 4 genes.

- H2O + S-Adenosyl-homocysteine <-> Adenine + S-Ribosylhomocysteine in the cytosol. S-Adenosyl-L-homocysteine homocysteinylribohydrolase (EC 3.2.2.9), encoded by EABAIN_10520.
- H2O + 5-Methylthioadenosine <-> Adenine + 5-Methylthio-D-ribose in the cytosol. Methylthioadenosine methylthioribohydrolase (EC 3.2.2.9, 3.2.2.16), encoded by EABAIN_10520.
- H2O + 5'-Deoxyadenosine <-> Adenine + 5'-deoxyribose in the cytosol. 5'-deoxyadenosine nuclosidase (EC 3.2.2.9), encoded by EABAIN_10520.
- H2O + 5'-Deoxyadenosine <-> Adenine + 5-Deoxy-D-ribose in the cytosol. 5'-deoxyadenosine nuclosidase (EC 3.2.2.9), encoded by EABAIN_10520.
- H2O + S-Ribosylhomocysteine <-> D-Ribose + Homocysteine in the cytosol. S-(5-deoxy-D-ribos-5-yl)-L-homocysteine homocysteine-lyase (EC 4.4.1.21, 3.13.1.2), encoded by EABAIN_01530.
- Homocysteine + 5-Methyltetrahydropteroyltri-L-glutamate -> L-Methionine + Tetrahydropteroyltri-L-glutamate in the cytosol. 5-Methyltetrahydropteroyltri-L-glutamate:L-homocysteine S-methyltransferase (EC 2.1.1.14), encoded by EABAIN_06750.
- H2O + ATP + L-Methionine -> PPi + Phosphate + H+ + S-Adenosyl-L-methionine in the cytosol. ATP:L-methionine S-adenosyltransferase (EC 2.5.1.6, 2.4.2.13), encoded by EABAIN_10630.
- 5-Methyltetrahydropteroyltri-L-glutamate + Selenohomocysteine <-> Tetrahydropteroyltri-L-glutamate + Selenomethionine in the cytosol. 5-methyltetrahydropteroyltri-L-glutamate:L-selenohomocysteine Se-methyltransferase (EC 2.1.1.14), encoded by EABAIN_06750.
- H2O + ATP + Selenomethionine -> PPi + Phosphate + H+ + Se-Adenosylselenomethionine in the cytosol. ATP:L-selenomethione S-adenosyltransferase (EC 2.5.1.6, 2.4.2.13), encoded by EABAIN_10630.
- S-Ribosylhomocysteine <-> Homocysteine + 4-5-dihydroxy-2-3-pentanedione in the cytosol. S-ribosylhomocysteine lyase (EC 4.4.1.21, 3.13.1.2), encoded by EABAIN_01530.